blankName (saracardoso/Metabolic_Models): Transport reactions (part 15 of 20)
Organism: Homo sapiens
4034 reactions and 586 genes.

- H+ [extracellular] + Glutaminyl-Tryptophanyl-Glutamate [extracellular] → H+ [cytosol] + Glutaminyl-Tryptophanyl-Glutamate [cytosol]. Transport of GlnTrpGlu, Extracellular, encoded by SLC15A1 or SLC15A2. Closed in the default model.
- H+ [extracellular] + Glutaminyl-Tyrosyl-Leucine [extracellular] → H+ [cytosol] + Glutaminyl-Tyrosyl-Leucine [cytosol]. Transport of GlntyrLeu, Extracellular, encoded by SLC15A1 or SLC15A2. Closed in the default model.
- H+ [extracellular] + Glutaminyl-Arginyl-Leucine [extracellular] → H+ [cytosol] + Glutaminyl-Arginyl-Leucine [cytosol]. Transport of GluArgLeu, Extracellular, encoded by SLC15A1 or SLC15A2. Closed in the default model.
- H+ [extracellular] + Glutaminyl-Asparaginyl-Leucine [extracellular] → H+ [cytosol] + Glutaminyl-Asparaginyl-Leucine [cytosol]. Transport of GluAsnLeu, Extracellular, encoded by SLC15A1 or SLC15A2. Closed in the default model.
- H+ [extracellular] + Glutamyl-Glutamate [extracellular] → H+ [cytosol] + Glutamyl-Glutamate [cytosol]. Transport of GluGlu, Extracellular, encoded by SLC15A1 or SLC15A2. Closed in the default model.
- H+ [extracellular] + Glutamyl-Isoleucyl-Lysine [extracellular] → H+ [cytosol] + Glutamyl-Isoleucyl-Lysine [cytosol]. Transport of GluIleLys, Extracellular, encoded by SLC15A1 or SLC15A2. Closed in the default model.
- H+ [extracellular] + Glutamyl-Leucine [extracellular] → H+ [cytosol] + Glutamyl-Leucine [cytosol]. Transport of GluLeu, Extracellular, encoded by SLC15A1 or SLC15A2. Closed in the default model.
- H+ [extracellular] + Glutamyl-Methionine [extracellular] → H+ [cytosol] + Glutamyl-Methionine [cytosol]. Transport of GluMet, Extracellular, encoded by SLC15A1 or SLC15A2. Closed in the default model.
- H+ [extracellular] + Glutamyl-Methioninyl-Histidine [extracellular] → H+ [cytosol] + Glutamyl-Methioninyl-Histidine [cytosol]. Transport of GluMetHis, Extracellular, encoded by SLC15A1 or SLC15A2. Closed in the default model.
- H+ [extracellular] + Glutamyl-Threonine [extracellular] → H+ [cytosol] + Glutamyl-Threonine [cytosol]. Transport of GluThr, Extracellular, encoded by SLC15A1 or SLC15A2. Closed in the default model.
- H+ [extracellular] + Glutamyl-Threonyl-Lysine [extracellular] → H+ [cytosol] + Glutamyl-Threonyl-Lysine [cytosol]. Transport of GluThrLys, Extracellular, encoded by SLC15A1 or SLC15A2. Closed in the default model.
- H+ [extracellular] + Glutamyl-Tryptophanyl-Alanine [extracellular] → H+ [cytosol] + Glutamyl-Tryptophanyl-Alanine [cytosol]. Transport of GluTrpAla, Extracellular, encoded by SLC15A1 or SLC15A2. Closed in the default model.
- H+ [extracellular] + Glycyl-Histidyl-Asparagine [extracellular] → H+ [cytosol] + Glycyl-Histidyl-Asparagine [cytosol]. Transport of GlyHisAsn, Extracellular, encoded by SLC15A1 or SLC15A2. Closed in the default model.
- H+ [extracellular] + Glycyl-Histidyl-Lysine [extracellular] → H+ [cytosol] + Glycyl-Histidyl-Lysine [cytosol]. Transport of GlyHisLys, Extracellular, encoded by SLC15A1 or SLC15A2. Closed in the default model.
- H+ [extracellular] + Glycyl-Lysyl-Cysteine [extracellular] → H+ [cytosol] + Glycyl-Lysyl-Cysteine [cytosol]. Transport of GlyLysCys, Extracellular, encoded by SLC15A1 or SLC15A2. Closed in the default model.
- H+ [extracellular] + Glycyl-Lysyl-Phenylalanine [extracellular] → H+ [cytosol] + Glycyl-Lysyl-Phenylalanine [cytosol]. Transport of GlyLysPhe, Extracellular, encoded by SLC15A1 or SLC15A2. Closed in the default model.
- H+ [extracellular] + Glycyl-Tyrosyl-Lysine [extracellular] → H+ [cytosol] + Glycyl-Tyrosyl-Lysine [cytosol]. Transport of GlytyrLys, Extracellular, encoded by SLC15A1 or SLC15A2. Closed in the default model.
- H+ [extracellular] + Glycyl-Valyl-Histidine [extracellular] → H+ [cytosol] + Glycyl-Valyl-Histidine [cytosol]. Transport of GlyValHis, Extracellular, encoded by SLC15A1 or SLC15A2. Closed in the default model.
- H+ [extracellular] + Histidyl-Arginyl-Cysteine [extracellular] → H+ [cytosol] + Histidyl-Arginyl-Cysteine [cytosol]. Transport of HisArgCys, Extracellular, encoded by SLC15A1 or SLC15A2. Closed in the default model.
- H+ [extracellular] + Histidyl-Arginyl-Serine [extracellular] → H+ [cytosol] + Histidyl-Arginyl-Serine [cytosol]. Transport of HisArgSer, Extracellular, encoded by SLC15A1 or SLC15A2. Closed in the default model.
- H+ [extracellular] + Histidyl-Aspartate [extracellular] → H+ [cytosol] + Histidyl-Aspartate [cytosol]. Transport of HisAsp, Extracellular, encoded by SLC15A1 or SLC15A2. Closed in the default model.
- H+ [extracellular] + Histidyl-Cystyl-Cysteine [extracellular] → H+ [cytosol] + Histidyl-Cystyl-Cysteine [cytosol]. Transport of HisCysCys, Extracellular, encoded by SLC15A1 or SLC15A2. Closed in the default model.
- H+ [extracellular] + Histidyl-Glutaminyl-Alanine [extracellular] → H+ [cytosol] + Histidyl-Glutaminyl-Alanine [cytosol]. Transport of HisGlnAla, Extracellular, encoded by SLC15A1 or SLC15A2. Closed in the default model.
- H+ [extracellular] + Histidyl-Glutamate [extracellular] → H+ [cytosol] + Histidyl-Glutamate [cytosol]. Transport of HisGlu, Extracellular, encoded by SLC15A1 or SLC15A2. Closed in the default model.
- H+ [extracellular] + Histidyl-Glutamyl-Glutamine [extracellular] → H+ [cytosol] + Histidyl-Glutamyl-Glutamine [cytosol]. Transport of HisGluGln, Extracellular, encoded by SLC15A1 or SLC15A2. Closed in the default model.
- H+ [extracellular] + Histidyl-Lysyl-Lysine [extracellular] → H+ [cytosol] + Histidyl-Lysyl-Lysine [cytosol]. Transport of HisGlyLys, Extracellular, encoded by SLC15A1 or SLC15A2. Closed in the default model.
- H+ [extracellular] + Histidyl-Histidyl-Lysine [extracellular] → H+ [cytosol] + Histidyl-Histidyl-Lysine [cytosol]. Transport of HisHisLys, Extracellular, encoded by SLC15A1 or SLC15A2. Closed in the default model.
- H+ [extracellular] + Histidyl-Lysyl-Alanine [extracellular] → H+ [cytosol] + Histidyl-Lysyl-Alanine [cytosol]. Transport of HisLysAla, Extracellular, encoded by SLC15A1 or SLC15A2. Closed in the default model.
- H+ [extracellular] + Histidyl-Lysyl-Glutamate [extracellular] → H+ [cytosol] + Histidyl-Lysyl-Glutamate [cytosol]. Transport of HisLysGlu, Extracellular, encoded by SLC15A1 or SLC15A2. Closed in the default model.
- H+ [extracellular] + Histidyl-Lysyl-Isoleucine [extracellular] → H+ [cytosol] + Histidyl-Lysyl-Isoleucine [cytosol]. Transport of HisLysIle, Extracellular, encoded by SLC15A1 or SLC15A2. Closed in the default model.
- H+ [extracellular] + Histidyl-Lysyl-Threonine [extracellular] → H+ [cytosol] + Histidyl-Lysyl-Threonine [cytosol]. Transport of HisLysThr, Extracellular, encoded by SLC15A1 or SLC15A2. Closed in the default model.
- H+ [extracellular] + Histidyl-Lysyl-Valine [extracellular] → H+ [cytosol] + Histidyl-Lysyl-Valine [cytosol]. Transport of HisLysVal, Extracellular, encoded by SLC15A1 or SLC15A2. Closed in the default model.
- H+ [extracellular] + Histidyl-Methionine [extracellular] → H+ [cytosol] + Histidyl-Methionine [cytosol]. Transport of HisMet, Extracellular, encoded by SLC15A1 or SLC15A2. Closed in the default model.
- H+ [extracellular] + Histidyl-Methionyl-Glutamine [extracellular] → H+ [cytosol] + Histidyl-Methionyl-Glutamine [cytosol]. Transport of HisMetGln, Extracellular, encoded by SLC15A1 or SLC15A2. Closed in the default model.
- H+ [extracellular] + Histidyl-Phenylalanyl-Arginine [extracellular] → H+ [cytosol] + Histidyl-Phenylalanyl-Arginine [cytosol]. Transport of HisPheArg, Extracellular, encoded by SLC15A1 or SLC15A2. Closed in the default model.
- H+ [extracellular] + Histidyl-Prolyl-Lysine [extracellular] → H+ [cytosol] + Histidyl-Prolyl-Lysine [cytosol]. Transport of HisProLys, Extracellular, encoded by SLC15A1 or SLC15A2. Closed in the default model.
- H+ [extracellular] + Histidyl-Tryptophanyl-Histidine [extracellular] → H+ [cytosol] + Histidyl-Tryptophanyl-Histidine [cytosol]. Transport of HisTrpHis, Extracellular, encoded by SLC15A1 or SLC15A2. Closed in the default model.
- H+ [extracellular] + Isoleucyl-Arginyl-Isoleucine [extracellular] → H+ [cytosol] + Isoleucyl-Arginyl-Isoleucine [cytosol]. Transport of IleArgIle, Extracellular, encoded by SLC15A1 or SLC15A2. Closed in the default model.
- H+ [extracellular] + Isoleucyl-Asparaginyl-Histidine [extracellular] → H+ [cytosol] + Isoleucyl-Asparaginyl-Histidine [cytosol]. Transport of IleAsnHis, Extracellular, encoded by SLC15A1 or SLC15A2. Closed in the default model.
- H+ [extracellular] + Isolecyl-Aspartate [extracellular] → H+ [cytosol] + Isolecyl-Aspartate [cytosol]. Transport of IleAsp, Extracellular, encoded by SLC15A1 or SLC15A2. Closed in the default model.
- H+ [extracellular] + Isolecyl-Glutaminyl-Glutamate [extracellular] → H+ [cytosol] + Isolecyl-Glutaminyl-Glutamate [cytosol]. Transport of IleGlnGlu, Extracellular, encoded by SLC15A1 or SLC15A2. Closed in the default model.
- H+ [extracellular] + Isolecyl-Glycyl-Arginine [extracellular] → H+ [cytosol] + Isolecyl-Glycyl-Arginine [cytosol]. Transport of IleGlyArg, Extracellular, encoded by SLC15A1 or SLC15A2. Closed in the default model.
- H+ [extracellular] + Isolecyl-Prolyl-Lysine [extracellular] → H+ [cytosol] + Isolecyl-Prolyl-Lysine [cytosol]. Transport of IleProLys, Extracellular, encoded by SLC15A1 or SLC15A2. Closed in the default model.
- H+ [extracellular] + Isolecyl-Seryl-Arginine [extracellular] → H+ [cytosol] + Isolecyl-Seryl-Arginine [cytosol]. Transport of IleSerArg, Extracellular, encoded by SLC15A1 or SLC15A2. Closed in the default model.
- H+ [extracellular] + Isolecyl-Tryptophanyl-Tyrosine [extracellular] → H+ [cytosol] + Isolecyl-Tryptophanyl-Tyrosine [cytosol]. Transport of IleTrptyr, Extracellular, encoded by SLC15A1 or SLC15A2. Closed in the default model.
- H+ [extracellular] + Leucyl-Alanyl-Arginine [extracellular] → H+ [cytosol] + Leucyl-Alanyl-Arginine [cytosol]. Transport of LeuAlaArg, Extracellular, encoded by SLC15A1 or SLC15A2. Closed in the default model.
- H+ [extracellular] + Leucyl-Asparaginyl-Aspartate [extracellular] → H+ [cytosol] + Leucyl-Asparaginyl-Aspartate [cytosol]. Transport of LeuAsnAsp, Extracellular, encoded by SLC15A1 or SLC15A2. Closed in the default model.
- H+ [extracellular] + Leucyl-Aspartyl-Lysine [extracellular] → H+ [cytosol] + Leucyl-Aspartyl-Lysine [cytosol]. Transport of LeuAspLys, Extracellular, encoded by SLC15A1 or SLC15A2. Closed in the default model.
- H+ [extracellular] + Leucyl-Leucyl-Tryptophan [extracellular] → H+ [cytosol] + Leucyl-Leucyl-Tryptophan [cytosol]. Transport of LeuLeuTrp, Extracellular, encoded by SLC15A1 or SLC15A2. Closed in the default model.
- H+ [extracellular] + Leucyl-Proline [extracellular] → H+ [cytosol] + Leucyl-Proline [cytosol]. Transport of LeuPro, Extracellular, encoded by SLC15A1 or SLC15A2. Closed in the default model.
- H+ [extracellular] + Leucyl-Prolyl-Arginine [extracellular] → H+ [cytosol] + Leucyl-Prolyl-Arginine [cytosol]. Transport of LeuProArg, Extracellular, encoded by SLC15A1 or SLC15A2. Closed in the default model.
- H+ [extracellular] + Leucyl-Seryl-Tryptophan [extracellular] → H+ [cytosol] + Leucyl-Seryl-Tryptophan [cytosol]. Transport of LeuSerTrp, Extracellular, encoded by SLC15A1 or SLC15A2. Closed in the default model.
- H+ [extracellular] + Leucyl-Tryptophan [extracellular] → H+ [cytosol] + Leucyl-Tryptophan [cytosol]. Transport of LeuTrp, Extracellular, encoded by SLC15A1 or SLC15A2. Closed in the default model.
- H+ [extracellular] + Leucyl-Tryptophanyl-Arginine [extracellular] → H+ [cytosol] + Leucyl-Tryptophanyl-Arginine [cytosol]. Transport of LeuTrpArg, Extracellular, encoded by SLC15A1 or SLC15A2. Closed in the default model.
- H+ [extracellular] + Leucyl-Tyrosyl-Tyrosine [extracellular] → H+ [cytosol] + Leucyl-Tyrosyl-Tyrosine [cytosol]. Transport of Leutyrtyr, Extracellular, encoded by SLC15A1 or SLC15A2. Closed in the default model.
- H+ [extracellular] + Leucyl-Valine [extracellular] → H+ [cytosol] + Leucyl-Valine [cytosol]. Transport of LeuVal, Extracellular, encoded by SLC15A1 or SLC15A2. Closed in the default model.
- H+ [extracellular] + Lysyl-Arginyl-Leucine [extracellular] → H+ [cytosol] + Lysyl-Arginyl-Leucine [cytosol]. Transport of LysArgLeu, Extracellular, encoded by SLC15A1 or SLC15A2. Closed in the default model.
- H+ [extracellular] + Lysyl-Cysteinyl-Histidine [extracellular] → H+ [cytosol] + Lysyl-Cysteinyl-Histidine [cytosol]. Transport of LysCysHis, Extracellular, encoded by SLC15A1 or SLC15A2. Closed in the default model.
- H+ [extracellular] + Lysyl-Glutaminyl-Phenylalanine [extracellular] → H+ [cytosol] + Lysyl-Glutaminyl-Phenylalanine [cytosol]. Transport of LysGlnPhe, Extracellular, encoded by SLC15A1 or SLC15A2. Closed in the default model.
- H+ [extracellular] + Lysyl-Glutamyl-Glutamate [extracellular] → H+ [cytosol] + Lysyl-Glutamyl-Glutamate [cytosol]. Transport of LysGluGlu, Extracellular, encoded by SLC15A1 or SLC15A2. Closed in the default model.
- H+ [extracellular] + Lysyl-Lysyl-Lysine [extracellular] → H+ [cytosol] + Lysyl-Lysyl-Lysine [cytosol]. Transport of LysLysLys, Extracellular, encoded by SLC15A1 or SLC15A2. Closed in the default model.
- H+ [extracellular] + Lysyl-Phenylalanyl-Isoleucine [extracellular] → H+ [cytosol] + Lysyl-Phenylalanyl-Isoleucine [cytosol]. Transport of LysPheIle, Extracellular, encoded by SLC15A1 or SLC15A2. Closed in the default model.
- H+ [extracellular] + Lysyl-Tryptophanyl-Arginine [extracellular] → H+ [cytosol] + Lysyl-Tryptophanyl-Arginine [cytosol]. Transport of LysTrpArg, Extracellular, encoded by SLC15A1 or SLC15A2. Closed in the default model.
- H+ [extracellular] + Lysyl-Tyrosyl-Isoleucine [extracellular] → H+ [cytosol] + Lysyl-Tyrosyl-Isoleucine [cytosol]. Transport of LystyrIle, Extracellular, encoded by SLC15A1 or SLC15A2. Closed in the default model.
- H+ [extracellular] + Lysyl-Valyl-Phenylalanine [extracellular] → H+ [cytosol] + Lysyl-Valyl-Phenylalanine [cytosol]. Transport of LysValPhe, Extracellular, encoded by SLC15A1 or SLC15A2. Closed in the default model.
- H+ [extracellular] + Lysyl-Valyl-Tryptophan [extracellular] → H+ [cytosol] + Lysyl-Valyl-Tryptophan [cytosol]. Transport of LysValTrp, Extracellular, encoded by SLC15A1 or SLC15A2. Closed in the default model.
- H+ [extracellular] + Methionyl-Arginyl-Leucine [extracellular] → H+ [cytosol] + Methionyl-Arginyl-Leucine [cytosol]. Transport of MetArgLeu, Extracellular, encoded by SLC15A1 or SLC15A2. Closed in the default model.
- H+ [extracellular] + Methionyl-Asparaginyl-Tyrosine [extracellular] → H+ [cytosol] + Methionyl-Asparaginyl-Tyrosine [cytosol]. Transport of MetAsntyr, Extracellular, encoded by SLC15A1 or SLC15A2. Closed in the default model.
- H+ [extracellular] + Methionyl-Glutaminyl-Tyrosine [extracellular] → H+ [cytosol] + Methionyl-Glutaminyl-Tyrosine [cytosol]. Transport of MetGlntyr, Extracellular, encoded by SLC15A1 or SLC15A2. Closed in the default model.
- H+ [extracellular] + Methionyl-Glycyl-Arginine [extracellular] → H+ [cytosol] + Methionyl-Glycyl-Arginine [cytosol]. Transport of MetGlyArg, Extracellular, encoded by SLC15A1 or SLC15A2. Closed in the default model.
- H+ [extracellular] + Methionyl-Histidyl-Lysine [extracellular] → H+ [cytosol] + Methionyl-Histidyl-Lysine [cytosol]. Transport of MetHisLys, Extracellular, encoded by SLC15A1 or SLC15A2. Closed in the default model.
- H+ [extracellular] + Methionyl-Methionyl-Isoleucine [extracellular] → H+ [cytosol] + Methionyl-Methionyl-Isoleucine [cytosol]. Transport of MetMetIle, Extracellular, encoded by SLC15A1 or SLC15A2. Closed in the default model.
- H+ [extracellular] + Methionyl-Phenylalanyl-Arginine [extracellular] → H+ [cytosol] + Methionyl-Phenylalanyl-Arginine [cytosol]. Transport of MetPheArg, Extracellular, encoded by SLC15A1 or SLC15A2. Closed in the default model.
- H+ [extracellular] + Methionyl-Tryptophanyl-Phenylalanine [extracellular] → H+ [cytosol] + Methionyl-Tryptophanyl-Phenylalanine [cytosol]. Transport of MetTrpPhe, Extracellular, encoded by SLC15A1 or SLC15A2. Closed in the default model.
- H+ [extracellular] + Phenylalanyl-Asparaginyl-Methionine [extracellular] → H+ [cytosol] + Phenylalanyl-Asparaginyl-Methionine [cytosol]. Transport of PheAsnMet, Extracellular, encoded by SLC15A1 or SLC15A2. Closed in the default model.
- H+ [extracellular] + Phenylalanyl-Aspartate [extracellular] → H+ [cytosol] + Phenylalanyl-Aspartate [cytosol]. Transport of PheAsp, Extracellular, encoded by SLC15A1 or SLC15A2. Closed in the default model.
- H+ [extracellular] + Phenylalanyl-Glutaminyl-Phenylalanine [extracellular] → H+ [cytosol] + Phenylalanyl-Glutaminyl-Phenylalanine [cytosol]. Transport of PheGlnPhe, Extracellular, encoded by SLC15A1 or SLC15A2. Closed in the default model.
- H+ [extracellular] + Phenylalanyl-Leucine [extracellular] → H+ [cytosol] + Phenylalanyl-Leucine [cytosol]. Transport of PheLeu, Extracellular, encoded by SLC15A1 or SLC15A2. Closed in the default model.
- H+ [extracellular] + Phenylalanyl-Leucyl-Aspartate [extracellular] → H+ [cytosol] + Phenylalanyl-Leucyl-Aspartate [cytosol]. Transport of PheLeuAsp, Extracellular, encoded by SLC15A1 or SLC15A2. Closed in the default model.
- H+ [extracellular] + Phenylalanyl-Leucyl-Histidine [extracellular] → H+ [cytosol] + Phenylalanyl-Leucyl-Histidine [cytosol]. Transport of PheLeuHis, Extracellular, encoded by SLC15A1 or SLC15A2. Closed in the default model.
- H+ [extracellular] + Phenylalanyl-Lysyl-Alanine [extracellular] → H+ [cytosol] + Phenylalanyl-Lysyl-Alanine [cytosol]. Transport of PheLysAla, Extracellular, encoded by SLC15A1 or SLC15A2. Closed in the default model.
- H+ [extracellular] + Phenylalanyl-Lysyl-Proline [extracellular] → H+ [cytosol] + Phenylalanyl-Lysyl-Proline [cytosol]. Transport of PheLysPro, Extracellular, encoded by SLC15A1 or SLC15A2. Closed in the default model.
- H+ [extracellular] + Phenylalanyl-Phenylalanine [extracellular] → H+ [cytosol] + Phenylalanyl-Phenylalanine [cytosol]. Transport of PhePhe, Extracellular, encoded by SLC15A1 or SLC15A2. Closed in the default model.
- H+ [extracellular] + Phenylalanyl-Phenylalaninyl-Asparagine [extracellular] → H+ [cytosol] + Phenylalanyl-Phenylalaninyl-Asparagine [cytosol]. Transport of PhePheAsn, Extracellular, encoded by SLC15A1 or SLC15A2. Closed in the default model.
- H+ [extracellular] + Phenylalanyl-Phenylalaninyl-Threonine [extracellular] → H+ [cytosol] + Phenylalanyl-Phenylalaninyl-Threonine [cytosol]. Transport of PhePheThr, Extracellular, encoded by SLC15A1 or SLC15A2. Closed in the default model.
- H+ [extracellular] + Phenylalanyl-Prolyl-Arginine [extracellular] → H+ [cytosol] + Phenylalanyl-Prolyl-Arginine [cytosol]. Transport of PheProArg, Extracellular, encoded by SLC15A1 or SLC15A2. Closed in the default model.
- H+ [extracellular] + Phenylalanyl-Seryl-Tryptophan [extracellular] → H+ [cytosol] + Phenylalanyl-Seryl-Tryptophan [cytosol]. Transport of PheSerTrp, Extracellular, encoded by SLC15A1 or SLC15A2. Closed in the default model.
- H+ [extracellular] + Phenylalanyl-Threonyl-Lysine [extracellular] → H+ [cytosol] + Phenylalanyl-Threonyl-Lysine [cytosol]. Transport of PheThrLys, Extracellular, encoded by SLC15A1 or SLC15A2. Closed in the default model.
- H+ [extracellular] + Phenylalanyl-Tryptophanyl-Leucine [extracellular] → H+ [cytosol] + Phenylalanyl-Tryptophanyl-Leucine [cytosol]. Transport of PheTrpLeu, Extracellular, encoded by SLC15A1 or SLC15A2. Closed in the default model.
- H+ [extracellular] + Phenylalanyl-Tyrosine [extracellular] → H+ [cytosol] + Phenylalanyl-Tyrosine [cytosol]. Transport of Phetyr, Extracellular, encoded by SLC15A1 or SLC15A2. Closed in the default model.
- H+ [extracellular] + Phenylalanyl-Tyrosinyl-Glutamine [extracellular] → H+ [cytosol] + Phenylalanyl-Tyrosinyl-Glutamine [cytosol]. Transport of PhetyrGln, Extracellular, encoded by SLC15A1 or SLC15A2. Closed in the default model.
- H+ [extracellular] + Phenylalanyl-Tyrosinyl-Lysine [extracellular] → H+ [cytosol] + Phenylalanyl-Tyrosinyl-Lysine [cytosol]. Transport of PhetyrLys, Extracellular, encoded by SLC15A1 or SLC15A2. Closed in the default model.
- H+ [extracellular] + Prolyl-Arginyl-Aspartate [extracellular] → H+ [cytosol] + Prolyl-Arginyl-Aspartate [cytosol]. Transport of ProArgAsp, Extracellular, encoded by SLC15A1 or SLC15A2. Closed in the default model.
- H+ [extracellular] + Prolyl-Arginyl-Cysteine [extracellular] → H+ [cytosol] + Prolyl-Arginyl-Cysteine [cytosol]. Transport of ProArgCys, Extracellular, encoded by SLC15A1 or SLC15A2. Closed in the default model.
- H+ [extracellular] + Prolyl-Asparaginyl-Cysteine [extracellular] → H+ [cytosol] + Prolyl-Asparaginyl-Cysteine [cytosol]. Transport of ProAsnCys, Extracellular, encoded by SLC15A1 or SLC15A2. Closed in the default model.
- H+ [extracellular] + Prolyl-Cysteine [extracellular] → H+ [cytosol] + Prolyl-Cysteine [cytosol]. Transport of ProCys, Extracellular, encoded by SLC15A1 or SLC15A2. Closed in the default model.
- H+ [extracellular] + Prolyl-Glutaminyl-Proline [extracellular] → H+ [cytosol] + Prolyl-Glutaminyl-Proline [cytosol]. Transport of ProGlnPro, Extracellular, encoded by SLC15A1 or SLC15A2. Closed in the default model.
- H+ [extracellular] + Prolyl-Glutamatsyl-Lysine [extracellular] → H+ [cytosol] + Prolyl-Glutamatsyl-Lysine [cytosol]. Transport of ProGluLys, Extracellular, encoded by SLC15A1 or SLC15A2. Closed in the default model.
- H+ [extracellular] + Prolyl-Histidine [extracellular] → H+ [cytosol] + Prolyl-Histidine [cytosol]. Transport of ProHis, Extracellular, encoded by SLC15A1 or SLC15A2. Closed in the default model.
- H+ [extracellular] + Prolyl-Histidyl-Tyrosine [extracellular] → H+ [cytosol] + Prolyl-Histidyl-Tyrosine [cytosol]. Transport of ProHistyr, Extracellular, encoded by SLC15A1 or SLC15A2. Closed in the default model.
- H+ [extracellular] + Prolyl-Leucyl-Arginine [extracellular] → H+ [cytosol] + Prolyl-Leucyl-Arginine [cytosol]. Transport of ProLeuArg, Extracellular, encoded by SLC15A1 or SLC15A2. Closed in the default model.
- H+ [extracellular] + Prolyl-Lysyl-Proline [extracellular] → H+ [cytosol] + Prolyl-Lysyl-Proline [cytosol]. Transport of ProLysPro, Extracellular, encoded by SLC15A1 or SLC15A2. Closed in the default model.
- H+ [extracellular] + Prolyl-Phenylalanine [extracellular] → H+ [cytosol] + Prolyl-Phenylalanine [cytosol]. Transport of ProPhe, Extracellular, encoded by SLC15A1 or SLC15A2. Closed in the default model.
- H+ [extracellular] + Prolyl-Prolyl-Arginine [extracellular] → H+ [cytosol] + Prolyl-Prolyl-Arginine [cytosol]. Transport of ProProArg, Extracellular, encoded by SLC15A1 or SLC15A2. Closed in the default model.
- H+ [extracellular] + Prolyl-Prolyl-Proline [extracellular] ⇌ H+ [cytosol] + Prolyl-Prolyl-Proline [cytosol]. Transport of ProProPro, Extracellular, encoded by SLC15A1 or SLC15A2.
- H+ [extracellular] + Prolyl-Tryptophanyl-Lysine [extracellular] → H+ [cytosol] + Prolyl-Tryptophanyl-Lysine [cytosol]. Transport of ProTrpLys, Extracellular, encoded by SLC15A1 or SLC15A2. Closed in the default model.
- H+ [extracellular] + Prolyl-Tryptophanyl-Threonine [extracellular] → H+ [cytosol] + Prolyl-Tryptophanyl-Threonine [cytosol]. Transport of ProTrpThr, Extracellular, encoded by SLC15A1 or SLC15A2. Closed in the default model.
- H+ [extracellular] + Prolyl-Valyl-Glutamine [extracellular] → H+ [cytosol] + Prolyl-Valyl-Glutamine [cytosol]. Transport of ProValGln, Extracellular, encoded by SLC15A1 or SLC15A2. Closed in the default model.
- H+ [extracellular] + Seryl-Arginyl-Alanine [extracellular] → H+ [cytosol] + Seryl-Arginyl-Alanine [cytosol]. Transport of SerArgAla, Extracellular, encoded by SLC15A1 or SLC15A2. Closed in the default model.
- H+ [extracellular] + Seryl-Arginyl-Tryptophan [extracellular] → H+ [cytosol] + Seryl-Arginyl-Tryptophan [cytosol]. Transport of SerArgTrp, Extracellular, encoded by SLC15A1 or SLC15A2. Closed in the default model.
- H+ [extracellular] + Seryl-Cysteinyl-Arginine [extracellular] → H+ [cytosol] + Seryl-Cysteinyl-Arginine [cytosol]. Transport of SerCysArg, Extracellular, encoded by SLC15A1 or SLC15A2. Closed in the default model.
- H+ [extracellular] + Seryl-Glycyl-Glutamate [extracellular] → H+ [cytosol] + Seryl-Glycyl-Glutamate [cytosol]. Transport of SerGlyGlu, Extracellular, encoded by SLC15A1 or SLC15A2. Closed in the default model.
- H+ [extracellular] + Seryl-Lysyl-Histidine [extracellular] → H+ [cytosol] + Seryl-Lysyl-Histidine [cytosol]. Transport of SerLysHis, Extracellular, encoded by SLC15A1 or SLC15A2. Closed in the default model.
- H+ [extracellular] + Seryl-Phenylalanyl-Lysine [extracellular] → H+ [cytosol] + Seryl-Phenylalanyl-Lysine [cytosol]. Transport of SerPheLys, Extracellular, encoded by SLC15A1 or SLC15A2. Closed in the default model.
- H+ [extracellular] + Seryl-Tryptophanyl-Histidine [extracellular] → H+ [cytosol] + Seryl-Tryptophanyl-Histidine [cytosol]. Transport of SerTrpHis, Extracellular, encoded by SLC15A1 or SLC15A2. Closed in the default model.
- H+ [extracellular] + Threonyl-Arginyl-Tyrosine [extracellular] → H+ [cytosol] + Threonyl-Arginyl-Tyrosine [cytosol]. Transport of ThrArgtyr, Extracellular, encoded by SLC15A1 or SLC15A2. Closed in the default model.
- H+ [extracellular] + Threonyl-Asparaginyl-Tyrosine [extracellular] → H+ [cytosol] + Threonyl-Asparaginyl-Tyrosine [cytosol]. Transport of ThrAsntyr, Extracellular, encoded by SLC15A1 or SLC15A2. Closed in the default model.
- H+ [extracellular] + Threonyl-Glutaminyl-Glutamate [extracellular] → H+ [cytosol] + Threonyl-Glutaminyl-Glutamate [cytosol]. Transport of ThrGlnGlu, Extracellular, encoded by SLC15A1 or SLC15A2. Closed in the default model.
- H+ [extracellular] + Threonyl-Glutaminyl-Tyrosine [extracellular] → H+ [cytosol] + Threonyl-Glutaminyl-Tyrosine [cytosol]. Transport of ThrGlntyr, Extracellular, encoded by SLC15A1 or SLC15A2. Closed in the default model.
- H+ [extracellular] + Threonyl-Histidinyl-Histidine [extracellular] → H+ [cytosol] + Threonyl-Histidinyl-Histidine [cytosol]. Transport of ThrHisHis, Extracellular, encoded by SLC15A1 or SLC15A2. Closed in the default model.
- H+ [extracellular] + Threonyl-Isoleucyl-Arginine [extracellular] → H+ [cytosol] + Threonyl-Isoleucyl-Arginine [cytosol]. Transport of ThrIleArg, Extracellular, encoded by SLC15A1 or SLC15A2. Closed in the default model.
- H+ [extracellular] + Threonyl-Methionyl-Arginine [extracellular] → H+ [cytosol] + Threonyl-Methionyl-Arginine [cytosol]. Transport of ThrMetArg, Extracellular, encoded by SLC15A1 or SLC15A2. Closed in the default model.
- H+ [extracellular] + Threonyl-Phenylalanyl-Arginine [extracellular] → H+ [cytosol] + Threonyl-Phenylalanyl-Arginine [cytosol]. Transport of ThrPheArg, Extracellular, encoded by SLC15A1 or SLC15A2. Closed in the default model.
- H+ [extracellular] + Threonyl-Seryl-Arginine [extracellular] → H+ [cytosol] + Threonyl-Seryl-Arginine [cytosol]. Transport of ThrSerArg, Extracellular, encoded by SLC15A1 or SLC15A2. Closed in the default model.
- H+ [extracellular] + Threonyl-Threonyl-Arginine [extracellular] → H+ [cytosol] + Threonyl-Threonyl-Arginine [cytosol]. Transport of ThrThrArg, Extracellular, encoded by SLC15A1 or SLC15A2. Closed in the default model.
- H+ [extracellular] + Threonyl-Tyrosyl-Methionine [extracellular] → H+ [cytosol] + Threonyl-Tyrosyl-Methionine [cytosol]. Transport of ThrtyrMet, Extracellular, encoded by SLC15A1 or SLC15A2. Closed in the default model.
- H+ [extracellular] + Tryptophanyl-Alanyl-Proline [extracellular] → H+ [cytosol] + Tryptophanyl-Alanyl-Proline [cytosol]. Transport of TrpAlaPro, Extracellular, encoded by SLC15A1 or SLC15A2. Closed in the default model.
- H+ [extracellular] + Tryptophanyl-Arginyl-Alanine [extracellular] → H+ [cytosol] + Tryptophanyl-Arginyl-Alanine [cytosol]. Transport of TrpArgAla, Extracellular, encoded by SLC15A1 or SLC15A2. Closed in the default model.
- H+ [extracellular] + Tryptophanyl-Aspartyl-Aspartate [extracellular] → H+ [cytosol] + Tryptophanyl-Aspartyl-Aspartate [cytosol]. Transport of TrpAspAsp, Extracellular, encoded by SLC15A1 or SLC15A2. Closed in the default model.
- H+ [extracellular] + Tryptophanyl-Glutaminyl-Glutamine [extracellular] → H+ [cytosol] + Tryptophanyl-Glutaminyl-Glutamine [cytosol]. Transport of TrpGlnGln, Extracellular, encoded by SLC15A1 or SLC15A2. Closed in the default model.
- H+ [extracellular] + Tryptophanyl-Glutamyl-Glycine [extracellular] → H+ [cytosol] + Tryptophanyl-Glutamyl-Glycine [cytosol]. Transport of TrpGluGly, Extracellular, encoded by SLC15A1 or SLC15A2. Closed in the default model.
- H+ [extracellular] + Tryptophanyl-Glutamyl-Leucine [extracellular] → H+ [cytosol] + Tryptophanyl-Glutamyl-Leucine [cytosol]. Transport of TrpGluLeu, Extracellular, encoded by SLC15A1 or SLC15A2. Closed in the default model.
- H+ [extracellular] + Tryptophanyl-Glutamyl-Proline [extracellular] → H+ [cytosol] + Tryptophanyl-Glutamyl-Proline [cytosol]. Transport of TrpGluPro, Extracellular, encoded by SLC15A1 or SLC15A2. Closed in the default model.
- H+ [extracellular] + Tryptophanyl-Glutamyl-Tyrosine [extracellular] → H+ [cytosol] + Tryptophanyl-Glutamyl-Tyrosine [cytosol]. Transport of TrpGlutyr, Extracellular, encoded by SLC15A1 or SLC15A2. Closed in the default model.
- H+ [extracellular] + Tryptophanyl-Glycyl-Leucine [extracellular] → H+ [cytosol] + Tryptophanyl-Glycyl-Leucine [cytosol]. Transport of TrpGlyLeu, Extracellular, encoded by SLC15A1 or SLC15A2. Closed in the default model.
- H+ [extracellular] + Tryptophanyl-Glycyl-Phenylalanine [extracellular] → H+ [cytosol] + Tryptophanyl-Glycyl-Phenylalanine [cytosol]. Transport of TrpGlyPhe, Extracellular, encoded by SLC15A1 or SLC15A2. Closed in the default model.
- H+ [extracellular] + Tryptophanyl-Glycyl-Valine [extracellular] → H+ [cytosol] + Tryptophanyl-Glycyl-Valine [cytosol]. Transport of TrpGlyVal, Extracellular, encoded by SLC15A1 or SLC15A2. Closed in the default model.
- H+ [extracellular] + Tryptophanyl-Histidyl-Methionine [extracellular] → H+ [cytosol] + Tryptophanyl-Histidyl-Methionine [cytosol]. Transport of TrpHisMet, Extracellular, encoded by SLC15A1 or SLC15A2. Closed in the default model.
- H+ [extracellular] + Tryptophanyl-Isoleucyl-Lysine [extracellular] → H+ [cytosol] + Tryptophanyl-Isoleucyl-Lysine [cytosol]. Transport of TrpIleLys, Extracellular, encoded by SLC15A1 or SLC15A2. Closed in the default model.
- H+ [extracellular] + Tryptophanyl-Isoleucyl-Tryptophan [extracellular] → H+ [cytosol] + Tryptophanyl-Isoleucyl-Tryptophan [cytosol]. Transport of TrpIleTrp, Extracellular, encoded by SLC15A1 or SLC15A2. Closed in the default model.
- H+ [extracellular] + Tryptophanyl-Leucyl-Valine [extracellular] → H+ [cytosol] + Tryptophanyl-Leucyl-Valine [cytosol]. Transport of TrpLeuVal, Extracellular, encoded by SLC15A1 or SLC15A2. Closed in the default model.
- H+ [extracellular] + Tryptophanyl-Lysine [extracellular] → H+ [cytosol] + Tryptophanyl-Lysine [cytosol]. Transport of TrpLys, Extracellular, encoded by SLC15A1 or SLC15A2. Closed in the default model.
- H+ [extracellular] + Tryptophanyl-Methionyl-Arginine [extracellular] → H+ [cytosol] + Tryptophanyl-Methionyl-Arginine [cytosol]. Transport of TrpMetArg, Extracellular, encoded by SLC15A1 or SLC15A2. Closed in the default model.
- H+ [extracellular] + Tryptophanyl-Methionyl-Valine [extracellular] → H+ [cytosol] + Tryptophanyl-Methionyl-Valine [cytosol]. Transport of TrpMetVal, Extracellular, encoded by SLC15A1 or SLC15A2. Closed in the default model.
- H+ [extracellular] + Tryptophanyl-Phenylalanine [extracellular] → H+ [cytosol] + Tryptophanyl-Phenylalanine [cytosol]. Transport of TrpPhe, Extracellular, encoded by SLC15A1 or SLC15A2. Closed in the default model.
- H+ [extracellular] + Tryptophanyl-Prolyl-Glycine [extracellular] → H+ [cytosol] + Tryptophanyl-Prolyl-Glycine [cytosol]. Transport of TrpProGly, Extracellular, encoded by SLC15A1 or SLC15A2. Closed in the default model.
- H+ [extracellular] + Tryptophanyl-Prolyl-Leucine [extracellular] → H+ [cytosol] + Tryptophanyl-Prolyl-Leucine [cytosol]. Transport of TrpProLeu, Extracellular, encoded by SLC15A1 or SLC15A2. Closed in the default model.
- H+ [extracellular] + Tryptophanyl-Prolyl-Valine [extracellular] → H+ [cytosol] + Tryptophanyl-Prolyl-Valine [cytosol]. Transport of TrpProVal, Extracellular, encoded by SLC15A1 or SLC15A2. Closed in the default model.
- H+ [extracellular] + Tryptophanyl-Seryl-Tyrosine [extracellular] → H+ [cytosol] + Tryptophanyl-Seryl-Tyrosine [cytosol]. Transport of TrpSertyr, Extracellular, encoded by SLC15A1 or SLC15A2. Closed in the default model.
- H+ [extracellular] + Tryptophanyl-Threonyl-Glutamate [extracellular] → H+ [cytosol] + Tryptophanyl-Threonyl-Glutamate [cytosol]. Transport of TrpThrGlu, Extracellular, encoded by SLC15A1 or SLC15A2. Closed in the default model.
- H+ [extracellular] + Tryptophanyl-Threonyl-Isoleucine [extracellular] → H+ [cytosol] + Tryptophanyl-Threonyl-Isoleucine [cytosol]. Transport of TrpThrIle, Extracellular, encoded by SLC15A1 or SLC15A2. Closed in the default model.
- H+ [extracellular] + Tryptophanyl-Threonyl-Tyrosine [extracellular] → H+ [cytosol] + Tryptophanyl-Threonyl-Tyrosine [cytosol]. Transport of TrpThrtyr, Extracellular, encoded by SLC15A1 or SLC15A2. Closed in the default model.
- H+ [extracellular] + Tryptophanyl-Tyrosyl-Glutamine [extracellular] → H+ [cytosol] + Tryptophanyl-Tyrosyl-Glutamine [cytosol]. Transport of TrptyrGln, Extracellular, encoded by SLC15A1 or SLC15A2. Closed in the default model.
- H+ [extracellular] + Tryptophanyl-Tyrosyl-Tyrosine [extracellular] → H+ [cytosol] + Tryptophanyl-Tyrosyl-Tyrosine [cytosol]. Transport of Trptyrtyr, Extracellular, encoded by SLC15A1 or SLC15A2. Closed in the default model.
- H+ [extracellular] + Tryptophanyl-Valyl-Aspartate [extracellular] → H+ [cytosol] + Tryptophanyl-Valyl-Aspartate [cytosol]. Transport of TrpValAsp, Extracellular, encoded by SLC15A1 or SLC15A2. Closed in the default model.
- H+ [extracellular] + Tyrosyl-Alanine [extracellular] → H+ [cytosol] + Tyrosyl-Alanine [cytosol]. Transport of TyrAla, Extracellular, encoded by SLC15A1 or SLC15A2. Closed in the default model.
- H+ [extracellular] + Tyrosyl-Alaninyl-Phenylalanine [extracellular] → H+ [cytosol] + Tyrosyl-Alaninyl-Phenylalanine [cytosol]. Transport of TyrAlaPhe, Extracellular, encoded by SLC15A1 or SLC15A2. Closed in the default model.
- H+ [extracellular] + Tyrosyl-Arginyl-Glutamate [extracellular] → H+ [cytosol] + Tyrosyl-Arginyl-Glutamate [cytosol]. Transport of TyrArgGlu, Extracellular, encoded by SLC15A1 or SLC15A2. Closed in the default model.
- H+ [extracellular] + Tyrosyl-Arginyl-Serine [extracellular] → H+ [cytosol] + Tyrosyl-Arginyl-Serine [cytosol]. Transport of TyrArgSer, Extracellular, encoded by SLC15A1 or SLC15A2. Closed in the default model.
- H+ [extracellular] + Tyrosyl-Aspartyl-Arginine [extracellular] → H+ [cytosol] + Tyrosyl-Aspartyl-Arginine [cytosol]. Transport of TyrAspArg, Extracellular, encoded by SLC15A1 or SLC15A2. Closed in the default model.
- H+ [extracellular] + Tyrosyl-Cysteinyl-Glycine [extracellular] → H+ [cytosol] + Tyrosyl-Cysteinyl-Glycine [cytosol]. Transport of TyrCysGly, Extracellular, encoded by SLC15A1 or SLC15A2. Closed in the default model.
- H+ [extracellular] + Tyrosyl-Cysteinyl-Threonine [extracellular] → H+ [cytosol] + Tyrosyl-Cysteinyl-Threonine [cytosol]. Transport of TyrCysThr, Extracellular, encoded by SLC15A1 or SLC15A2. Closed in the default model.
- H+ [extracellular] + Tyrosyl-Glutamate [extracellular] → H+ [cytosol] + Tyrosyl-Glutamate [cytosol]. Transport of TyrGlu, Extracellular, encoded by SLC15A1 or SLC15A2. Closed in the default model.
- H+ [extracellular] + Tyrosyl-Leucyl-Arginine [extracellular] → H+ [cytosol] + Tyrosyl-Leucyl-Arginine [cytosol]. Transport of TyrLeuArg, Extracellular, encoded by SLC15A1 or SLC15A2. Closed in the default model.
- H+ [extracellular] + Tyrosyl-Phenylalanyl-Tyrosine [extracellular] → H+ [cytosol] + Tyrosyl-Phenylalanyl-Tyrosine [cytosol]. Transport of TyrPhetyr, Extracellular, encoded by SLC15A1 or SLC15A2. Closed in the default model.
- H+ [extracellular] + Tyrosyl-Threonine [extracellular] → H+ [cytosol] + Tyrosyl-Threonine [cytosol]. Transport of TyrThr, Extracellular, encoded by SLC15A1 or SLC15A2. Closed in the default model.
- H+ [extracellular] + Tyrosyl-Tryptophanyl-Phenylalanine [extracellular] → H+ [cytosol] + Tyrosyl-Tryptophanyl-Phenylalanine [cytosol]. Transport of TyrTrpPhe, Extracellular, encoded by SLC15A1 or SLC15A2. Closed in the default model.
- H+ [extracellular] + Tyrosyl-Tyrosine [extracellular] → H+ [cytosol] + Tyrosyl-Tyrosine [cytosol]. Transport of Tyrtyr, Extracellular, encoded by SLC15A1 or SLC15A2. Closed in the default model.
- H+ [extracellular] + Tyrosyl-Valyl-Methionine [extracellular] → H+ [cytosol] + Tyrosyl-Valyl-Methionine [cytosol]. Transport of TyrValMet, Extracellular, encoded by SLC15A1 or SLC15A2. Closed in the default model.
- H+ [extracellular] + Valyl-Arginyl-Glycine [extracellular] → H+ [cytosol] + Valyl-Arginyl-Glycine [cytosol]. Transport of ValArgGly, Extracellular, encoded by SLC15A1 or SLC15A2. Closed in the default model.
- H+ [extracellular] + Valyl-Histidyl-Asparagine [extracellular] → H+ [cytosol] + Valyl-Histidyl-Asparagine [cytosol]. Transport of ValHisAsn, Extracellular, encoded by SLC15A1 or SLC15A2. Closed in the default model.
- H+ [extracellular] + Valyl-Leucyl-Phenylalanine [extracellular] → H+ [cytosol] + Valyl-Leucyl-Phenylalanine [cytosol]. Transport of ValLeuPhe, Extracellular, encoded by SLC15A1 or SLC15A2. Closed in the default model.
- H+ [extracellular] + Valyl-Lysyl-Tyrosine [extracellular] → H+ [cytosol] + Valyl-Lysyl-Tyrosine [cytosol]. Transport of ValLystyr, Extracellular, encoded by SLC15A1 or SLC15A2. Closed in the default model.
- H+ [extracellular] + Valyl-Phenylalanyl-Arginine [extracellular] → H+ [cytosol] + Valyl-Phenylalanyl-Arginine [cytosol]. Transport of ValPheArg, Extracellular, encoded by SLC15A1 or SLC15A2. Closed in the default model.